One subsystem of m9-EX_glcn_e:7.44Context_Model (extrevaro/e-merlin), a genome-scale metabolic model of Pseudomonas putida KT2440: 4 reactions and 6 genes.
The model file names no subsystems; reactions are grouped by the subsystem or pathway that their identifiers have in BiGG, VMH, KEGG or MetaCyc, so a group may be only a fragment of its pathway.

1. Ectoine hydrolase
   L Ectoine + H2O → N alpha AcetylL 2 4 diaminobutyrate  (cytosol)
   Genes: PP_4432

2. N acetyl diamonbutyric acid acylase
   N alpha AcetylL 2 4 diaminobutyrate + H2O → L-2,4-Diaminobutanoate + Acetate + H+  (cytosol)
   Genes: PP_4423

3. DABA aminotransferase
   L-2,4-Diaminobutanoate + 2-Oxoglutarate + H+ ⇌ L-Aspartate 4-semialdehyde + L-Glutamate  (cytosol)
   Genes: PP_2800 or PP_4223 or PP_4421

4. L aspartate semialdehyde dehydrogenase  NADP
   L-Aspartate 4-semialdehyde + H2O + NADP+ → L-Aspartate + 2 H+ + NADPH  (cytosol)
   Genes: PP_4422

Subsystem: Alternate Carbon and Nitrogen source, Ectoine Metabolism